# Carbon metabolism - Pelolinea submarina
KEGG pathway psub01200
Organism: Pelolinea submarina (Prokaryotes > Bacteria > Chloroflexota > Pelolinea)
Derived from the reference map by orthology, which does not show that the pathway is active here.
Class: Pathway map

Carbon metabolism is the most basic aspect of life. This map presents an overall view of central carbon metabolism, where the number of carbons is shown for each compound denoted by a circle, excluding a cofactor (CoA, CoM, THF, or THMPT) that is replaced by an asterisk. The map contains carbon utilization pathways of glycolysis (map00010), pentose phosphate pathway (map00030), and citrate cycle (map00020), and six known carbon fixation pathways (map00710 and map00720) as well as some pathways of methane metabolism (map00680). The six carbon fixation pathways are: (1) reductive pentose phosphate cycle (Calvin cycle) in plants and cyanobacteria that perform oxygenic photosynthesis, (2) reductive citrate cycle in photosynthetic green sulfur bacteria and some chemolithoautotrophs, (3) 3-hydroxypropionate bi-cycle in photosynthetic green nonsulfur bacteria, two variants of 4-hydroxybutyrate pathways in Crenarchaeota called (4) hydroxypropionate-hydroxybutyrate cycle and (5) dicarboxylate-hydroxybutyrate cycle, and (6) reductive acetyl-CoA pathway in methanogenic bacteria.

Glycolysis (Embden-Meyerhof pathway), glucose => pyruvate (module M00001, complete in this genome)
Step 1: alpha-D-Glucose => alpha-D-Glucose 6-phosphate. ATP + alpha-D-Glucose <=> ADP + alpha-D-Glucose 6-phosphate (R01786, EC 2.7.1.2). Catalysed by glucokinase: Pelsub_P0336, Pelsub_P0949, Pelsub_P1468.
Step 2: alpha-D-Glucose 6-phosphate <=> D-Fructose 6-phosphate (R13199, EC 5.3.1.9). Catalysed by glucose-6-phosphate isomerase: Pelsub_P1942; glucose-6-phosphate isomerase, archaeal: Pelsub_P0948; glucose/mannose-6-phosphate isomerase: Pelsub_P2435.
Step 3: D-Fructose 6-phosphate => D-Fructose 1,6-bisphosphate. ATP + D-Fructose 6-phosphate <=> ADP + D-Fructose 1,6-bisphosphate (R00756, EC 2.7.1.11). Catalysed by 6-phosphofructokinase 1: Pelsub_P1849; ATP-dependent phosphofructokinase / diphosphate-dependent phosphofructokinase: Pelsub_P1726, Pelsub_P2793.
Step 4: D-Fructose 1,6-bisphosphate <=> Glycerone phosphate + D-Glyceraldehyde 3-phosphate (R01068, EC 4.1.2.13). Catalysed by fructose-bisphosphate aldolase, class I: Pelsub_P2321; fructose-bisphosphate aldolase, class II: Pelsub_P0817, Pelsub_P1026, Pelsub_P1245; fructose-bisphosphate aldolase / 2-amino-3,7-dideoxy-D-threo-hept-6-ulosonate synthase: Pelsub_P0311, Pelsub_P1007.
Step 5: Glycerone phosphate <=> D-Glyceraldehyde 3-phosphate. D-Glyceraldehyde 3-phosphate <=> Glycerone phosphate (R01015, EC 5.3.1.1). Catalysed by triosephosphate isomerase (TIM): Pelsub_P2408, Pelsub_P3000.
Step 6: D-Glyceraldehyde 3-phosphate <=> 3-Phospho-D-glyceroyl phosphate. D-Glyceraldehyde 3-phosphate + Orthophosphate + NAD+ <=> 3-Phospho-D-glyceroyl phosphate + NADH + H+ (R01061, EC 1.2.1.12, 1.2.1.59). Catalysed by glyceraldehyde 3-phosphate dehydrogenase (phosphorylating): Pelsub_P1470; glyceraldehyde-3-phosphate dehydrogenase (NAD(P)+) (phosphorylating): Pelsub_P0893. Alternatively: D-Glyceraldehyde 3-phosphate + Orthophosphate + NADP+ <=> 3-Phospho-D-glyceroyl phosphate + NADPH + H+ (R01063, EC 1.2.1.59). Catalysed by glyceraldehyde-3-phosphate dehydrogenase (NAD(P)+) (phosphorylating): Pelsub_P0893.
Step 7: 3-Phospho-D-glyceroyl phosphate <=> 3-Phospho-D-glycerate. ATP + 3-Phospho-D-glycerate <=> ADP + 3-Phospho-D-glyceroyl phosphate (R01512, EC 2.7.2.3). Catalysed by phosphoglycerate kinase: Pelsub_P0894, Pelsub_P1471.
Step 8: 3-Phospho-D-glycerate <=> 2-Phospho-D-glycerate. 2-Phospho-D-glycerate <=> 3-Phospho-D-glycerate (R01518, EC 5.4.2.11). Catalysed by 2,3-bisphosphoglycerate-dependent phosphoglycerate mutase: Pelsub_P1680, Pelsub_P2972; 2,3-bisphosphoglycerate-dependent phosphoglycerate mutase: Pelsub_P0225, Pelsub_P0537.
Step 9: 2-Phospho-D-glycerate <=> Phosphoenolpyruvate. 2-Phospho-D-glycerate <=> Phosphoenolpyruvate + H2O (R00658, EC 4.2.1.11). Catalysed by enolase 1/2/3: Pelsub_P1541.
Step 10: Phosphoenolpyruvate => Pyruvate. ATP + Pyruvate <=> ADP + Phosphoenolpyruvate (R00200, EC 2.7.1.40). Catalysed by pyruvate kinase: Pelsub_P1811.

Pentose phosphate pathway, non-oxidative phase, fructose-6P => ribose-5P (module M00007, complete in this genome)
Step 1: D-Fructose 6-phosphate + D-Glyceraldehyde 3-phosphate <=> D-Erythrose 4-phosphate + D-Xylulose 5-phosphate (R01067, EC 2.2.1.1). Catalysed by transketolase: Pelsub_P0238, Pelsub_P0239, Pelsub_P0494, Pelsub_P0495, Pelsub_P0496, Pelsub_P1944, Pelsub_P2356, Pelsub_P2357.
Step 2: D-Erythrose 4-phosphate + D-Fructose 6-phosphate <=> Sedoheptulose 7-phosphate + D-Glyceraldehyde 3-phosphate. Sedoheptulose 7-phosphate + D-Glyceraldehyde 3-phosphate <=> D-Erythrose 4-phosphate + D-Fructose 6-phosphate (R08575, EC 2.2.1.2). Catalysed by transaldolase: Pelsub_P0280, Pelsub_P1112, Pelsub_P1205, Pelsub_P2354.
Step 3: Sedoheptulose 7-phosphate + D-Glyceraldehyde 3-phosphate <=> D-Ribose 5-phosphate + D-Xylulose 5-phosphate (R01641, EC 2.2.1.1). Catalysed by transketolase: Pelsub_P0238, Pelsub_P0239, Pelsub_P0494, Pelsub_P0495, Pelsub_P0496, Pelsub_P1944, Pelsub_P2356, Pelsub_P2357.
Step 4: D-Xylulose 5-phosphate <=> D-Ribulose 5-phosphate. D-Ribulose 5-phosphate <=> D-Xylulose 5-phosphate (R01529, EC 5.1.3.1). Catalysed by ribulose-phosphate 3-epimerase: Pelsub_P1789, Pelsub_P2508.
Step 5: D-Ribulose 5-phosphate <=> D-Ribose 5-phosphate. D-Ribose 5-phosphate <=> D-Ribulose 5-phosphate (R01056, EC 5.3.1.6). Catalysed by ribose 5-phosphate isomerase B: Pelsub_P0754, Pelsub_P0767, Pelsub_P1003, Pelsub_P1943.

Citrate cycle, first carbon oxidation, oxaloacetate => 2-oxoglutarate (module M00010, complete in this genome)
Step 1: Oxaloacetate + Acetyl-CoA <=> Citrate. Citrate + CoA <=> Acetyl-CoA + H2O + Oxaloacetate (R00351, EC 2.3.3.1). Catalysed by citrate synthase: Pelsub_P2843.
Step 2: Citrate => Isocitrate. Citrate <=> cis-Aconitate + H2O (R01325, EC 4.2.1.3). Catalysed by aconitate hydratase A / 2-methylisocitrate dehydratase: Pelsub_P2846. Then: Isocitrate <=> cis-Aconitate + H2O (R01900, EC 4.2.1.3). Catalysed by aconitate hydratase A / 2-methylisocitrate dehydratase: Pelsub_P2846. Alternatively: Citrate <=> Isocitrate (R01324, EC 4.2.1.3). Catalysed by aconitate hydratase A / 2-methylisocitrate dehydratase: Pelsub_P2846.
Step 3: Isocitrate => 2-Oxoglutarate. Isocitrate + NADP+ <=> Oxalosuccinate + NADPH + H+ (R01899, EC 1.1.1.42). Catalysed by isocitrate dehydrogenase: Pelsub_P2845. Then: Oxalosuccinate <=> 2-Oxoglutarate + CO2 (R00268, EC 1.1.1.42). Catalysed by isocitrate dehydrogenase: Pelsub_P2845. Alternatively: Isocitrate + NADP+ <=> 2-Oxoglutarate + CO2 + NADPH + H+ (R00267, EC 1.1.1.42). Catalysed by isocitrate dehydrogenase: Pelsub_P2845.

Pyruvate oxidation, pyruvate => acetyl-CoA (module M00307, complete in this genome)
Step 1: Pyruvate + Thiamin diphosphate => 2-(alpha-Hydroxyethyl)thiamine diphosphate. Pyruvate + Thiamin diphosphate <=> 2-(alpha-Hydroxyethyl)thiamine diphosphate + CO2 (R00014, EC 1.2.4.1). Catalysed by pyruvate dehydrogenase E1 component subunit alpha: Pelsub_P2822; pyruvate dehydrogenase E1 component subunit beta: Pelsub_P2823.
Step 2: 2-(alpha-Hydroxyethyl)thiamine diphosphate + Enzyme N6-(lipoyl)lysine <=> [Dihydrolipoyllysine-residue acetyltransferase] S-acetyldihydrolipoyllysine + Thiamin diphosphate (R03270, EC 1.2.4.1). Catalysed by pyruvate dehydrogenase E1 component subunit alpha: Pelsub_P2822; pyruvate dehydrogenase E1 component subunit beta: Pelsub_P2823.
Step 3: [Dihydrolipoyllysine-residue acetyltransferase] S-acetyldihydrolipoyllysine => Acetyl-CoA + Enzyme N6-(dihydrolipoyl)lysine. Acetyl-CoA + Enzyme N6-(dihydrolipoyl)lysine <=> CoA + [Dihydrolipoyllysine-residue acetyltransferase] S-acetyldihydrolipoyllysine (R02569, EC 2.3.1.12). Catalysed by pyruvate dehydrogenase E2 component (dihydrolipoyllysine-residue acetyltransferase): Pelsub_P0236, Pelsub_P0922, Pelsub_P1378, Pelsub_P2824.
- Alternative to steps 1-3: Pyruvate => Acetyl-CoA. Pyruvate + CoA + NAD+ <=> Acetyl-CoA + CO2 + NADH + H+ (R00209, EC 1.2.1.104). Catalysed by pyruvate dehydrogenase E1 component subunit alpha: Pelsub_P2822; pyruvate dehydrogenase E1 component subunit beta: Pelsub_P2823; dihydrolipoyl dehydrogenase: Pelsub_P0052, Pelsub_P0152, Pelsub_P0235; pyruvate dehydrogenase E2 component (dihydrolipoyllysine-residue acetyltransferase): Pelsub_P0236, Pelsub_P0922, Pelsub_P1378, Pelsub_P2824. Alternatively: 2 Reduced ferredoxin + Acetyl-CoA + CO2 + 2 H+ <=> 2 Oxidized ferredoxin + Pyruvate + CoA (R01196, EC 1.2.7.1, 1.2.7.11). Catalysed by 2-oxoglutarate/2-oxoacid ferredoxin oxidoreductase subunit alpha: Pelsub_P0020, Pelsub_P1813; 2-oxoglutarate/2-oxoacid ferredoxin oxidoreductase subunit beta: Pelsub_P0021, Pelsub_P1812; pyruvate-ferredoxin/flavodoxin oxidoreductase: Pelsub_P0692. Alternatively: Pyruvate + CoA + Oxidized flavodoxin <=> Acetyl-CoA + CO2 + Reduced flavodoxin (R10866, EC 1.2.8.1). Catalysed by pyruvate-ferredoxin/flavodoxin oxidoreductase: Pelsub_P0692.
Step 4: Enzyme N6-(dihydrolipoyl)lysine => Enzyme N6-(lipoyl)lysine. Enzyme N6-(dihydrolipoyl)lysine + NAD+ <=> Enzyme N6-(lipoyl)lysine + NADH + H+ (R07618, EC 1.8.1.4). Catalysed by dihydrolipoyl dehydrogenase: Pelsub_P0052, Pelsub_P0152, Pelsub_P0235.

Cysteine biosynthesis, serine => cysteine (module M00021, complete in this genome)
Step 1: L-Serine => O-Acetyl-L-serine. L-Serine + Acetyl-CoA <=> O-Acetyl-L-serine + CoA (R00586, EC 2.3.1.30). Catalysed by serine O-acetyltransferase: Pelsub_P0069.
Step 2: O-Acetyl-L-serine + Hydrogen sulfide => L-Cysteine. O-Acetyl-L-serine + Hydrogen sulfide <=> L-Cysteine + Acetate (R00897, EC 2.5.1.47). Catalysed by cysteine synthase: Pelsub_P0068, Pelsub_P2189.

Reductive pentose phosphate cycle (Calvin cycle) (module M00165, partly present)
Step 1: CO2 + D-Ribulose 1,5-bisphosphate => 3-Phospho-D-glycerate. D-Ribulose 1,5-bisphosphate + CO2 + H2O <=> 2 3-Phospho-D-glycerate (R00024, EC 4.1.1.39). Catalysed by ribulose-bisphosphate carboxylase large chain: Pelsub_P0755.
Step 2: 3-Phospho-D-glycerate <=> 3-Phospho-D-glyceroyl phosphate. Reaction R01512 (Pelsub_P0894, Pelsub_P1471), as in step 7 of module M00001.
Step 3: 3-Phospho-D-glyceroyl phosphate <=> D-Glyceraldehyde 3-phosphate. Reaction R01061 (Pelsub_P1470, Pelsub_P0893), as in step 6 of module M00001. Alternatively: Reaction R01063 (Pelsub_P0893), as in step 6 of module M00001.
Step 4: D-Glyceraldehyde 3-phosphate <=> Glycerone phosphate. Reaction R01015 (Pelsub_P2408, Pelsub_P3000), as in step 5 of module M00001.
Step 5: D-Glyceraldehyde 3-phosphate + Glycerone phosphate <=> D-Fructose 1,6-bisphosphate. Reaction R01068 (Pelsub_P2321, Pelsub_P0817, Pelsub_P1026, Pelsub_P1245, Pelsub_P0311, Pelsub_P1007), as in step 4 of module M00001.
Step 6: D-Fructose 1,6-bisphosphate => D-Fructose 6-phosphate. Reaction R00762. No gene is listed for this step.
Step 7: D-Fructose 6-phosphate + D-Glyceraldehyde 3-phosphate <=> D-Erythrose 4-phosphate + D-Xylulose 5-phosphate. Reaction R01067 (Pelsub_P0238, Pelsub_P0239, Pelsub_P0494, Pelsub_P0495, Pelsub_P0496, Pelsub_P1944, Pelsub_P2356, Pelsub_P2357), as in step 1 of module M00007.
Step 8: D-Erythrose 4-phosphate + Glycerone phosphate => Sedoheptulose 1,7-bisphosphate. Sedoheptulose 1,7-bisphosphate <=> Glycerone phosphate + D-Erythrose 4-phosphate (R01829, EC 4.1.2.13). Catalysed by fructose-bisphosphate aldolase, class I: Pelsub_P2321; fructose-bisphosphate aldolase, class II: Pelsub_P0817, Pelsub_P1026, Pelsub_P1245.
Step 9: From the product of step 7: D-Erythrose 4-phosphate + D-Fructose 6-phosphate <=> Sedoheptulose 7-phosphate + D-Glyceraldehyde 3-phosphate. Reaction R08575 (Pelsub_P0280, Pelsub_P1112, Pelsub_P1205, Pelsub_P2354), as in step 2 of module M00007.
Step 10: From the product of step 8: Sedoheptulose 1,7-bisphosphate => Sedoheptulose 7-phosphate. Reaction R01845. No gene is listed for this step.
Step 11: Sedoheptulose 7-phosphate + D-Glyceraldehyde 3-phosphate <=> D-Ribose 5-phosphate + D-Xylulose 5-phosphate. Reaction R01641 (Pelsub_P0238, Pelsub_P0239, Pelsub_P0494, Pelsub_P0495, Pelsub_P0496, Pelsub_P1944, Pelsub_P2356, Pelsub_P2357), as in step 3 of module M00007.
Step 12: D-Ribose 5-phosphate <=> D-Ribulose 5-phosphate. Reaction R01056 (Pelsub_P0754, Pelsub_P0767, Pelsub_P1003, Pelsub_P1943), as in step 5 of module M00007.
Step 13: From the product of step 11: D-Xylulose 5-phosphate <=> D-Ribulose 5-phosphate. Reaction R01529 (Pelsub_P1789, Pelsub_P2508), as in step 4 of module M00007.
Step 14: D-Ribulose 5-phosphate => D-Ribulose 1,5-bisphosphate. Reaction R01523. No gene is listed for this step.

Pentose phosphate pathway (Pentose phosphate cycle) (module M00004, partly present)
Step 1: beta-D-Glucose 6-phosphate => D-Glucono-1,5-lactone 6-phosphate. beta-D-Glucose 6-phosphate + NADP+ <=> D-Glucono-1,5-lactone 6-phosphate + NADPH + H+ (R02736, EC 1.1.1.363, 1.1.1.49). Catalysed by glucose-6-phosphate 1-dehydrogenase: Pelsub_P1700. Alternatively: beta-D-Glucose 6-phosphate + NAD+ <=> D-Glucono-1,5-lactone 6-phosphate + NADH + H+ (R10907, EC 1.1.1.363). Catalysed by glucose-6-phosphate 1-dehydrogenase: Pelsub_P1700.
Step 2: D-Glucono-1,5-lactone 6-phosphate => 6-Phospho-D-gluconate. Reaction R02035. No gene is listed for this step.
Step 3: 6-Phospho-D-gluconate => D-Ribulose 5-phosphate. 6-Phospho-D-gluconate + NADP+ <=> D-Ribulose 5-phosphate + CO2 + NADPH + H+ (R01528, EC 1.1.1.44). Catalysed by 6-phosphogluconate dehydrogenase: Pelsub_P2899. Alternatively: 6-Phospho-D-gluconate + NAD+ <=> D-Ribulose 5-phosphate + CO2 + NADH + H+ (R10221, EC 1.1.1.343). Catalysed by 6-phosphogluconate dehydrogenase: Pelsub_P2899.
Step 4: D-Ribulose 5-phosphate <=> D-Xylulose 5-phosphate. Reaction R01529 (Pelsub_P1789, Pelsub_P2508), as in step 4 of module M00007.
Step 5: From the product of step 3: D-Ribulose 5-phosphate <=> D-Ribose 5-phosphate. Reaction R01056 (Pelsub_P0754, Pelsub_P0767, Pelsub_P1003, Pelsub_P1943), as in step 5 of module M00007.
Step 6: D-Ribose 5-phosphate + D-Xylulose 5-phosphate <=> Sedoheptulose 7-phosphate + D-Glyceraldehyde 3-phosphate. Reaction R01641 (Pelsub_P0238, Pelsub_P0239, Pelsub_P0494, Pelsub_P0495, Pelsub_P0496, Pelsub_P1944, Pelsub_P2356, Pelsub_P2357), as in step 3 of module M00007.
Step 7: Sedoheptulose 7-phosphate + D-Glyceraldehyde 3-phosphate <=> D-Erythrose 4-phosphate + D-Fructose 6-phosphate. Reaction R08575 (Pelsub_P0280, Pelsub_P1112, Pelsub_P1205, Pelsub_P2354), as in step 2 of module M00007.
Step 8: D-Erythrose 4-phosphate + D-Xylulose 5-phosphate <=> D-Fructose 6-phosphate + D-Glyceraldehyde 3-phosphate. Reaction R01067 (Pelsub_P0238, Pelsub_P0239, Pelsub_P0494, Pelsub_P0495, Pelsub_P0496, Pelsub_P1944, Pelsub_P2356, Pelsub_P2357), as in step 1 of module M00007.
Step 9: D-Fructose 6-phosphate <=> alpha-D-Glucose 6-phosphate. Reaction R13199 (Pelsub_P1942, Pelsub_P0948, Pelsub_P2435), as in step 2 of module M00001.
Step 10: alpha-D-Glucose 6-phosphate <=> beta-D-Glucose 6-phosphate (R02739, EC 5.3.1.9). Catalysed by glucose-6-phosphate isomerase: Pelsub_P1942; glucose-6-phosphate isomerase, archaeal: Pelsub_P0948; glucose/mannose-6-phosphate isomerase: Pelsub_P2435.

Citrate cycle (TCA cycle, Krebs cycle) (module M00009, partly present)
Step 1: Acetyl-CoA + Oxaloacetate <=> Citrate. Reaction R00351 (Pelsub_P2843), as in step 1 of module M00010.
Step 2: Citrate => Isocitrate. Reaction R01325 (Pelsub_P2846), as in step 2 of module M00010. Then: Reaction R01900 (Pelsub_P2846), as in step 2 of module M00010. Alternatively: Reaction R01324 (Pelsub_P2846), as in step 2 of module M00010.
Step 3: Isocitrate => 2-Oxoglutarate. Reaction R01899 (Pelsub_P2845), as in step 3 of module M00010. Then: Reaction R00268 (Pelsub_P2845), as in step 3 of module M00010. Alternatively: Reaction R00267 (Pelsub_P2845), as in step 3 of module M00010.
Step 4: 2-Oxoglutarate + Enzyme N6-(lipoyl)lysine => [Dihydrolipoyllysine-residue succinyltransferase] S-succinyldihydrolipoyllysine. Reaction R00621 then R03316 or R01700. No gene is listed for this step.
Step 5: [Dihydrolipoyllysine-residue succinyltransferase] S-succinyldihydrolipoyllysine => Succinyl-CoA + Enzyme N6-(dihydrolipoyl)lysine. Reaction R02570. No gene is listed for this step.
Step 6: Enzyme N6-(dihydrolipoyl)lysine => Enzyme N6-(lipoyl)lysine. Reaction R07618 (Pelsub_P0052, Pelsub_P0152, Pelsub_P0235), as in step 4 of module M00307.
- Alternative to steps 4-5: 2-Oxoglutarate <=> Succinyl-CoA. 2 Reduced ferredoxin + Succinyl-CoA + CO2 + 2 H+ <=> 2 Oxidized ferredoxin + 2-Oxoglutarate + CoA (R01197, EC 1.2.7.11, 1.2.7.3). Catalysed by 2-oxoglutarate/2-oxoacid ferredoxin oxidoreductase subunit alpha: Pelsub_P0020, Pelsub_P1813; 2-oxoglutarate/2-oxoacid ferredoxin oxidoreductase subunit beta: Pelsub_P0021, Pelsub_P1812; 2-oxoglutarate ferredoxin oxidoreductase subunit delta: Pelsub_P0019; 2-oxoglutarate ferredoxin oxidoreductase subunit gamma: Pelsub_P0022.
Step 7: Succinyl-CoA <=> Succinate. ATP + Succinate + CoA <=> ADP + Orthophosphate + Succinyl-CoA (R00405, EC 6.2.1.5). Catalysed by succinyl-CoA synthetase alpha subunit: Pelsub_P1953; succinyl-CoA synthetase beta subunit: Pelsub_P1954.
Step 8: Succinate <=> Fumarate. Reaction R02164. No gene is listed for this step.
Step 9: Fumarate <=> (S)-Malate. (S)-Malate <=> Fumarate + H2O (R01082, EC 4.2.1.2). Catalysed by fumarate hydratase, class I: Pelsub_P0845; fumarate hydratase subunit beta: Pelsub_P0844.
Step 10: (S)-Malate => Oxaloacetate. Reaction R00342 or R00361. No gene is listed for this step.

Glycine cleavage system (module M00621, partly present)
Step 1: Glycine + Lipoylprotein <=> [Protein]-S8-aminomethyldihydrolipoyllysine + CO2 (R03425, EC 1.4.4.2). Catalysed by glycine cleavage system P protein (glycine dehydrogenase) subunit 1: Pelsub_P1824; glycine cleavage system P protein (glycine dehydrogenase) subunit 2: Pelsub_P1825.
Step 2: [Protein]-S8-aminomethyldihydrolipoyllysine + Tetrahydrofolate => Dihydrolipoylprotein + 5,10-Methylenetetrahydrofolate + Ammonia. Reaction R04125. No gene is listed for this step.
Step 3: Dihydrolipoylprotein => Lipoylprotein. Dihydrolipoylprotein + NAD+ <=> Lipoylprotein + NADH + H+ (R03815, EC 1.8.1.4). Catalysed by dihydrolipoyl dehydrogenase: Pelsub_P0052, Pelsub_P0152, Pelsub_P0235.
Step 4: From the substrate of step 2: Glycine + Tetrahydrofolate => Ammonia + 5,10-Methylenetetrahydrofolate. Glycine + Tetrahydrofolate + NAD+ <=> 5,10-Methylenetetrahydrofolate + Ammonia + CO2 + NADH + H+ (R01221, EC 1.4.1.27). Catalysed by glycine cleavage system P protein (glycine dehydrogenase) subunit 1: Pelsub_P1824; glycine cleavage system P protein (glycine dehydrogenase) subunit 2: Pelsub_P1825; dihydrolipoyl dehydrogenase: Pelsub_P0052, Pelsub_P0152, Pelsub_P0235.

Propanoyl-CoA metabolism, propanoyl-CoA => succinyl-CoA (module M00741, partly present)
Step 1: Propanoyl-CoA => (S)-Methylmalonyl-CoA. Reaction R01859. No gene is listed for this step.
Step 2: (S)-Methylmalonyl-CoA => (R)-Methylmalonyl-CoA. (R)-Methylmalonyl-CoA <=> (S)-Methylmalonyl-CoA (R02765, EC 5.1.99.1). Catalysed by methylmalonyl-CoA/ethylmalonyl-CoA epimerase: Pelsub_P2370.
Step 3: (R)-Methylmalonyl-CoA <=> Succinyl-CoA (R00833, EC 5.4.99.2). Catalysed by methylmalonyl-CoA mutase, N-terminal domain: Pelsub_P2371; methylmalonyl-CoA mutase, C-terminal domain: Pelsub_P0526.

Further reactions
- Acetyl-CoA => Malonyl-CoA. ATP + Acetyl-CoA + HCO3- <=> ADP + Orthophosphate + Malonyl-CoA (R00742, EC 6.4.1.2). Catalysed by acetyl-CoA carboxylase, biotin carboxylase subunit: Pelsub_P0863.
- Acetoacetyl-CoA <=> Acetyl-CoA. 2 Acetyl-CoA <=> CoA + Acetoacetyl-CoA (R00238, EC 2.3.1.9). Catalysed by acetyl-CoA C-acetyltransferase: Pelsub_P0186, Pelsub_P2000.
- (2S)-Ethylmalonyl-CoA <=> (2R)-Ethylmalonyl-CoA (R09979, EC 5.1.99.1). Catalysed by methylmalonyl-CoA/ethylmalonyl-CoA epimerase: Pelsub_P2370.
- Pyruvate => Phosphoenolpyruvate. ATP + Pyruvate + Orthophosphate <=> AMP + Phosphoenolpyruvate + Diphosphate (R00206, EC 2.7.9.1). Catalysed by pyruvate, orthophosphate dikinase: Pelsub_P2172.
- D-Ribulose 1,5-bisphosphate => 2-Phosphoglycolate + 3-Phospho-D-glycerate. D-Ribulose 1,5-bisphosphate + Oxygen <=> 3-Phospho-D-glycerate + 2-Phosphoglycolate (R03140, EC 4.1.1.39). Catalysed by ribulose-bisphosphate carboxylase large chain: Pelsub_P0755.
- Glycine => L-Serine. 5,10-Methylenetetrahydrofolate + Glycine + H2O <=> Tetrahydrofolate + L-Serine (R00945, EC 2.1.2.1). Catalysed by glycine hydroxymethyltransferase: Pelsub_P1624.
- D-Glycerate => 2-Phospho-D-glycerate. D-Glycerate + ATP <=> 2-Phospho-D-glycerate + ADP (R08572, EC 2.7.1.165). Catalysed by glycerate 2-kinase: Pelsub_P1841.
- (S)-Malate <=> Pyruvate. (S)-Malate + NAD+ <=> Pyruvate + CO2 + NADH + H+ (R00214, EC 1.1.1.38). Catalysed by malate dehydrogenase (oxaloacetate-decarboxylating): Pelsub_P0896.
- CO2 <=> Formylmethanofuran. Formylmethanofuran + 2 Oxidized ferredoxin + H2O <=> Methanofuran + 2 Reduced ferredoxin + CO2 + 2 H+ (R03015, EC 1.2.7.12). Catalysed by 4Fe-4S ferredoxin: Pelsub_P0990.
- 5,10-Methylenetetrahydromethanopterin => 5-Methyl-5,6,7,8-tetrahydromethanopterin. 5,10-Methylenetetrahydromethanopterin + Reduced coenzyme F420 <=> 5-Methyl-5,6,7,8-tetrahydromethanopterin + Coenzyme F420 (R04464, EC 1.5.98.2). Catalysed by 5,10-methylenetetrahydromethanopterin reductase: Pelsub_P1656, Pelsub_P1764.
- Coenzyme M 7-mercaptoheptanoylthreonine-phosphate heterodisulfide => Coenzyme B + Coenzyme M. Coenzyme B + Coenzyme M + 2 Oxidized ferredoxin <=> Coenzyme M 7-mercaptoheptanoylthreonine-phosphate heterodisulfide + 2 Reduced ferredoxin + 2 H+ (R11931, EC 1.8.7.3). Catalysed by heterodisulfide reductase subunit A2: Pelsub_P0984; heterodisulfide reductase subunit C2: Pelsub_P0985.
- Coenzyme M 7-mercaptoheptanoylthreonine-phosphate heterodisulfide => Coenzyme B + Coenzyme M. Coenzyme B + Coenzyme M + 2 Coenzyme F420 + 2 Reduced ferredoxin + 2 H+ <=> Coenzyme M 7-mercaptoheptanoylthreonine-phosphate heterodisulfide + 2 Reduced coenzyme F420 + 2 Oxidized ferredoxin (R11928, EC 1.8.98.4). Catalysed by heterodisulfide reductase subunit A2: Pelsub_P0984; heterodisulfide reductase subunit C2: Pelsub_P0985.
- Coenzyme M 7-mercaptoheptanoylthreonine-phosphate heterodisulfide => Coenzyme B + Coenzyme M. Coenzyme B + Coenzyme M + 2 Reduced ferredoxin + 2 H+ <=> Coenzyme M 7-mercaptoheptanoylthreonine-phosphate heterodisulfide + 2 Oxidized ferredoxin + 2 Hydrogen (R11943, EC 1.8.98.5). Catalysed by heterodisulfide reductase subunit A2: Pelsub_P0984; heterodisulfide reductase subunit C2: Pelsub_P0985; F420-non-reducing hydrogenase large subunit: Pelsub_P0582; F420-non-reducing hydrogenase iron-sulfur subunit: Pelsub_P0986.
- Coenzyme M 7-mercaptoheptanoylthreonine-phosphate heterodisulfide => Coenzyme B + Coenzyme M. Coenzyme B + Coenzyme M + 2 Reduced ferredoxin + 2 CO2 + 2 H+ <=> Coenzyme M 7-mercaptoheptanoylthreonine-phosphate heterodisulfide + 2 Oxidized ferredoxin + 2 Formate (R11944, EC 1.8.98.6). Catalysed by formate dehydrogenase (coenzyme F420) beta subunit: Pelsub_P0987; heterodisulfide reductase subunit A2: Pelsub_P0984; heterodisulfide reductase subunit C2: Pelsub_P0985; F420-non-reducing hydrogenase iron-sulfur subunit: Pelsub_P0986.
- Acetate => Acetyl-CoA. ATP + Acetate + CoA <=> AMP + Diphosphate + Acetyl-CoA (R00235, EC 6.2.1.1). Catalysed by acetyl-CoA synthetase: Pelsub_P2717.
- Formate + Tetrahydrofolate => 10-Formyltetrahydrofolate. Tetrahydrofolate + Formate + ATP <=> ADP + Orthophosphate + 10-Formyltetrahydrofolate (R00943, EC 6.3.4.3). Catalysed by formate--tetrahydrofolate ligase: Pelsub_P2232.
- 10-Formyltetrahydrofolate => 5,10-Methenyltetrahydrofolate. 5,10-Methenyltetrahydrofolate + H2O <=> 10-Formyltetrahydrofolate + H+ (R01655, EC 3.5.4.9). Catalysed by methylenetetrahydrofolate dehydrogenase (NADP+) / methenyltetrahydrofolate cyclohydrolase: Pelsub_P2224.
- 5,10-Methenyltetrahydrofolate => 5,10-Methylenetetrahydrofolate. 5,10-Methylenetetrahydrofolate + NADP+ <=> 5,10-Methenyltetrahydrofolate + NADPH (R01220, EC 1.5.1.5). Catalysed by methylenetetrahydrofolate dehydrogenase (NADP+) / methenyltetrahydrofolate cyclohydrolase: Pelsub_P2224.
- Methylamine => 2-(Methylthio)ethanesulfonate. Methylamine + Coenzyme M <=> Ammonia + 2-(Methylthio)ethanesulfonate (R09998, EC 2.1.1.248). Catalysed by methylamine---corrinoid protein Co-methyltransferase: Pelsub_P2997.
- 3-Phospho-D-glycerate => 3-Phosphonooxypyruvate. 3-Phospho-D-glycerate + NAD+ <=> 3-Phosphonooxypyruvate + NADH + H+ (R01513, EC 1.1.1.95). Catalysed by D-3-phosphoglycerate dehydrogenase / 2-oxoglutarate reductase: Pelsub_P0993, Pelsub_P2682.
- D-Ribose 5-phosphate <=> 5-Phospho-alpha-D-ribose 1-diphosphate. ATP + D-Ribose 5-phosphate <=> AMP + 5-Phospho-alpha-D-ribose 1-diphosphate (R01049, EC 2.7.6.1). Catalysed by ribose-phosphate pyrophosphokinase: Pelsub_P0522.
- (Z)-But-2-ene-1,2,3-tricarboxylate <=> (2S,3R)-3-Hydroxybutane-1,2,3-tricarboxylate. (2S,3R)-3-Hydroxybutane-1,2,3-tricarboxylate <=> (Z)-But-2-ene-1,2,3-tricarboxylate + H2O (R04425, EC 4.2.1.99). Catalysed by aconitate hydratase A / 2-methylisocitrate dehydratase: Pelsub_P2846.
- D-Glyceraldehyde => D-Glycerate. D-Glyceraldehyde + H2O + Oxidized ferredoxin <=> D-Glycerate + H+ + Reduced ferredoxin (R08571, EC 1.2.7.5). Catalysed by aldehyde:ferredoxin oxidoreductase: Pelsub_P0981, Pelsub_P2251.
- 2-Oxoglutarate => Succinyl-CoA. 2-Oxoglutarate + CoA + NAD+ <=> Succinyl-CoA + CO2 + NADH + H+ (R08549, EC 1.2.1.105). Catalysed by dihydrolipoyl dehydrogenase: Pelsub_P0052, Pelsub_P0152, Pelsub_P0235.
- alpha-D-Glucose 6-phosphate <=> beta-D-Fructose 6-phosphate (R02740, EC 5.3.1.9). Catalysed by glucose-6-phosphate isomerase: Pelsub_P1942; glucose-6-phosphate isomerase, archaeal: Pelsub_P0948; glucose/mannose-6-phosphate isomerase: Pelsub_P2435.
- Ammonia => Carbamoyl phosphate. ATP + Ammonia + HCO3- <=> ADP + Carbamoyl phosphate + H2O (R00150, EC 2.7.2.2). Catalysed by carbamate kinase: Pelsub_P2196.
- Formylmethanofuran => Formate. Formylmethanofuran + H2O <=> Formate + Methanofuran (R08060, EC 1.2.7.12). Catalysed by 4Fe-4S ferredoxin: Pelsub_P0990.
- Formate => CO2. Formate + Coenzyme F420 <=> CO2 + Reduced coenzyme F420 (R10797, EC 1.17.98.3). Catalysed by formate dehydrogenase (coenzyme F420) beta subunit: Pelsub_P0987.
- D-Gluconic acid => 6-Phospho-D-gluconate. ATP + D-Gluconic acid <=> ADP + 6-Phospho-D-gluconate (R01737, EC 2.7.1.12). Catalysed by gluconokinase: Pelsub_P2877.
- D-Glucono-1,5-lactone => D-Gluconic acid. D-Glucono-1,5-lactone + H2O <=> D-Gluconic acid (R01519, EC 3.1.1.17). Catalysed by gluconolactonase: Pelsub_P1523.

Modules complete in this genome
- Cysteine biosynthesis, serine => cysteine (M00021)
- Citrate cycle, first carbon oxidation, oxaloacetate => 2-oxoglutarate (M00010)
- Glycolysis, core module involving three-carbon compounds (M00002)
- PRPP biosynthesis, ribose-5P => PRPP (M00005)
- Glycolysis (Embden-Meyerhof pathway), glucose => pyruvate (M00001)
- Pentose phosphate pathway, non-oxidative phase, fructose-6P => ribose-5P (M00007)
- Pyruvate oxidation, pyruvate => acetyl-CoA (M00307)
